Retinol metabolism in Limosilactobacillus fermentum
Subsystem of Lactobacillus fermentum strain 222 (Tjmoutinho/Lactobacillus), a genome-scale metabolic model of Limosilactobacillus fermentum. It holds 4 reactions and 7 genes.
The model file names no subsystems; reactions are grouped by the subsystem or pathway that their identifiers have in BiGG, VMH, KEGG or MetaCyc, so a group may be only a fragment of its pathway.

reaction | equation | compartment | EC | gene rule | PMID
rxn01701_c: Palmitoyl-CoA:retinol O-acyltransferase | Palmitoyl-CoA + Retinol ⇌ CoA + Retinol palmitate | cytosol | 2.3.1.76 | 1613__SBML_DOT$SBML_DOT__peg_._1152 | -
rxn06160_c: Acyl-CoA:retinol O-acyltransferase | Retinol + Acyl-CoA ⇌ CoA + H+ + Retinyl ester | cytosol | 2.3.1.76 | 1613__SBML_DOT$SBML_DOT__peg_._1152 | -
rxn01530_c: Retinol:NAD+ oxidoreductase | NAD + Retinol ⇌ NADH + H+ + Retinal | cytosol | 1.1.1.1, 1.1.1.105 | 1613__SBML_DOT$SBML_DOT__peg_._2038 or 1613__SBML_DOT$SBML_DOT__peg_._312 or 1613__SBML_DOT$SBML_DOT__peg_._510 or 1613__SBML_DOT$SBML_DOT__peg_._595 or 1613__SBML_DOT$SBML_DOT__peg_._651 or 1613__SBML_DOT$SBML_DOT__peg_._793 | -
rxn11892_c: Palmitoyl-CoA:retinol O-acyltransferase | Palmitoyl-CoA + 11-cis-Retinol ⇌ CoA + 11-cis-Retinyl palmitate | cytosol | 2.3.1.76 | 1613__SBML_DOT$SBML_DOT__peg_._1152 | -

Genes: 1613__SBML_DOT$SBML_DOT__peg_._1152, 1613__SBML_DOT$SBML_DOT__peg_._2038, 1613__SBML_DOT$SBML_DOT__peg_._312, 1613__SBML_DOT$SBML_DOT__peg_._510, 1613__SBML_DOT$SBML_DOT__peg_._595, 1613__SBML_DOT$SBML_DOT__peg_._651, 1613__SBML_DOT$SBML_DOT__peg_._793